One subsystem of Ligilactobacillus_salivarius_MAG_01_testmultiplegenomes (TheMEMOLab/SalmonMicrobialGenomeAtlas_SMGA), a genome-scale metabolic model of Ligilactobacillus salivarius: 3 reactions and 3 genes.

1. biotin-[acetyl-CoA-carboxylase] ligase, irreversible
   Biotinyl-5-AMP + Diphosphate => ATP + Biotin + proton  (cytosol)
   Genes: Ligilactobacillus_salivarius_MAG_01__testmultiplegenomes.RAST.CDS.1042

2. Holocarboxylase Synthestase (Biotin Protein Ligase)
   Apocarboxylase (Lys residue) + Biotinyl-5-AMP => AMP + Holocarboxylase (biotin covalent bound to Lys residue of apoC) + proton  (cytosol)
   Genes: Ligilactobacillus_salivarius_MAG_01__testmultiplegenomes.RAST.CDS.1042

3. biotin-carboxyl-carrier-protein:carbon-dioxide ligase (ADP-forming)
   Holocarboxylase (biotin covalent bound to Lys residue of apoC) + ATP + Bicarbonate => ADP + Carboxybiotin-carboxyl-carrier protein + proton + hydrogenphosphate  (cytosol)
   Genes: Ligilactobacillus_salivarius_MAG_01__testmultiplegenomes.RAST.CDS.1042 and Ligilactobacillus_salivarius_MAG_01__testmultiplegenomes.RAST.CDS.738 and Ligilactobacillus_salivarius_MAG_01__testmultiplegenomes.RAST.CDS.740

Genes: Ligilactobacillus_salivarius_MAG_01__testmultiplegenomes.RAST.CDS.1042, Ligilactobacillus_salivarius_MAG_01__testmultiplegenomes.RAST.CDS.738, Ligilactobacillus_salivarius_MAG_01__testmultiplegenomes.RAST.CDS.740

Subsystem: Biotin metabolism